One subsystem of Path2Models BMID000000140608, a genome-scale metabolic model of Streptococcus pyogenes serotype M4 (strain MGAS10750): 7 reactions and 5 genes.
The model assigns no subsystems; reactions are grouped by the KEGG pathway of their KEGG reaction, so a group may be only a fragment of its pathway. Arrows are two-way because the pipeline did not curate directions.

1. L-glutamate:tRNA(Glu) ligase (AMP-forming), EC 6.1.1.17, 6.1.1.24
   ATP + L-glutamate + tRNA(Glu) <-> diphosphate(3-) + AMP + L-glutamyl-tRNA(Glu)  (intracellular)
   Genes: MGAS10750_Spy0198 or MetaCyc_GI3S_244_MONOMER

2. protoheme ferro-lyase (protoporphyrin-forming), EC 4.99.1.1
   2 H(+) + heme b <-> Fe(2+) + Protoporphyrin  (intracellular)

3. Fe(II):oxygen oxidoreductase, EC 1.16.3.1
   4 H(+) + 4 Fe(2+) + dioxygen <-> 4 Fe(3+) + 2 H2O  (intracellular)
   Genes: MetaCyc_GI3S_1422_MONOMER

4. protoporphyrinogen-IX:oxygen oxidoreductase, EC 1.3.3.4
   3 hydrogen peroxide + Protoporphyrin <-> protoporphyrinogen(2-) + 3 dioxygen  (intracellular)

5. Coproporphyrinogen:oxygen oxidoreductase(decarboxylating), EC 1.3.3.3
   2 H(+) + dioxygen + coproporphyrinogen III(4-) <-> 2 CO(2) + 2 H2O + protoporphyrinogen(2-)  (intracellular)
   Genes: MGAS10750_Spy0917 or MetaCyc_GI3S_972_MONOMER

6. coproporphyrinogen-III:S-adenosyl-L-methionine oxidoreductase(decarboxylating), EC 1.3.99.22
   2 CO(2) + 2 5'-deoxyadenosine + protoporphyrinogen(2-) + 2 L-methionine zwitterion <-> 2 S-adenosyl-L-methionine + coproporphyrinogen III(4-)  (intracellular)
   Genes: MGAS10750_Spy0917 or MetaCyc_GI3S_972_MONOMER

7. Uroporphyrinogen-III carboxy-lyase, EC 4.1.1.37
   4 H(+) + uroporphyrinogen III(8-) <-> 4 CO(2) + coproporphyrinogen III(4-)  (intracellular)

Genes: MGAS10750_Spy0198, MetaCyc_GI3S_244_MONOMER, MGAS10750_Spy0917, MetaCyc_GI3S_972_MONOMER, MetaCyc_GI3S_1422_MONOMER

Subsystem: Porphyrin and chlorophyll metabolism